Pathway: Selenocompound metabolism - Staphylococcus xylosus HKUOPL8
KEGG pathway sxy00450
Organism: Staphylococcus xylosus HKUOPL8 (Prokaryotes > Bacteria > Bacilli > Staphylococcus)
Genes are placed on KEGG's reference pathway by orthology. The organism may not use every step.
Class: Metabolism > Metabolism of other amino acids

## Reactions
- L-Selenocysteine => L-Alanine + Hydrogen selenide. L-Selenocysteine + Reduced acceptor <=> Hydrogen selenide + L-Alanine + Acceptor (R03599, EC 4.4.1.16). Catalysed by cysteine desulfurase / selenocysteine lyase: BE24_01960.
- Selenate => Adenylyl selenate. ATP + Selenate <=> Diphosphate + Adenylyl selenate (R04929, EC 2.7.7.4). Catalysed by sulfate adenylyltransferase: sat (BE24_12795).
- L-Selenocysteine => L-Selenocystathionine. O-Phosphorylhomoserine + L-Selenocysteine <=> L-Selenocystathionine + Orthophosphate (R04944, EC 2.5.1.48). Catalysed by cystathionine gamma-synthase: BE24_12750.
- L-Selenocystathionine => Selenohomocysteine. L-Selenocystathionine + H2O <=> Selenohomocysteine + Ammonia + Pyruvate (R04941, EC 4.4.1.13). Catalysed by cysteine-S-conjugate beta-lyase: BE24_12745.
- Selenohomocysteine => L-Selenomethionine. Selenohomocysteine + 5-Methyltetrahydropteroyltri-L-glutamate <=> L-Selenomethionine + Tetrahydropteroyltri-L-glutamate (R09365, EC 2.1.1.13, 2.1.1.14). Catalysed by 5-methyltetrahydropteroyltriglutamate--homocysteine methyltransferase: BE24_12735; methionine synthase / methylenetetrahydrofolate reductase (NADH): BE24_12740.
- L-Selenomethionine => Selenomethionyl-tRNA(Met). ATP + L-Selenomethionine + tRNA(Met) <=> AMP + Diphosphate + Selenomethionyl-tRNA(Met) (R04773, EC 6.1.1.10). Catalysed by methionyl-tRNA synthetase: BE24_07145.
- L-Selenocysteine => L-Selenocystathionine. O-Succinyl-L-homoserine + L-Selenocysteine <=> L-Selenocystathionine + Succinate (R04946, EC 2.5.1.48). Catalysed by cystathionine gamma-synthase: BE24_12750.
- Selenite => Hydrogen selenide. Hydrogen selenide + 3 NADP+ + 3 H2O <=> Selenite + 3 NADPH + 5 H+ (R03596, EC 1.8.1.9). Catalysed by thioredoxin reductase (NADPH): BE24_01585.
- Methylselenic acid => Methaneselenol. 2 NADPH + 2 H+ + Methylselenic acid <=> 2 NADP+ + 2 H2O + Methaneselenol (R09372, EC 1.8.1.9). Catalysed by thioredoxin reductase (NADPH): BE24_01585.
